Pathway: Biosynthesis of secondary metabolites - Rosa chinensis (China rose) (part 4 of 5)
KEGG pathway rcn01110
Organism: Rosa chinensis (China rose) (Eukaryotes > Plants > Eudicots > Rose family)
Genes are placed on KEGG's reference pathway by orthology. The organism may not use every step.

Further reactions
* Dimethylallyl diphosphate <=> Isoprene. Dimethylallyl diphosphate <=> Isoprene + Diphosphate (R08199, EC 4.2.3.27). Catalysed by isoprene synthase: 112170738, 112187983, 112191500.
* Dimethylallyl diphosphate <=> 1-Hydroxy-2-methyl-2-butenyl 4-diphosphate. Dimethylallyl diphosphate + 2 Oxidized ferredoxin + H2O <=> 1-Hydroxy-2-methyl-2-butenyl 4-diphosphate + 2 Reduced ferredoxin + 2 H+ (R08210, EC 1.17.7.4). Catalysed by 4-hydroxy-3-methylbut-2-en-1-yl diphosphate reductase: 112170943, 112174349.
* Menaquinone <=> Menaquinol. Menaquinone + H+ + NADH <=> Menaquinol + NAD+ (R02964, EC 1.6.5.2). Catalysed by NAD(P)H dehydrogenase (quinone): 112165589, 112165592, 112166004, 112170466, 112174810, 112186683, 112187431, 112201889.
* Phylloquinol <=> Phylloquinone. Phylloquinone + NADH + H+ <=> Phylloquinol + NAD+ (R03816, EC 1.6.5.2). Catalysed by NAD(P)H dehydrogenase (quinone): 112165589, 112165592, 112166004, 112170466, 112174810, 112186683, 112187431, 112201889.
* L-Glutamate <=> 2-Oxoglutarate. 2 L-Glutamate + NAD+ <=> L-Glutamine + 2-Oxoglutarate + NADH + H+ (R00093, EC 1.4.1.14). Catalysed by glutamate synthase (NADH): 112183464.
* 2-Oxoglutarate <=> Succinyl-CoA. 2-Oxoglutarate + CoA + NAD+ <=> Succinyl-CoA + CO2 + NADH + H+ (R08549, EC 1.2.1.105). Catalysed by 2-oxoglutarate dehydrogenase E1 component: 112182627, 112182630; dihydrolipoyl dehydrogenase: 112197861, 112200427; 2-oxoglutarate dehydrogenase E2 component (dihydrolipoamide succinyltransferase): 112166144, 112185831.
* L-Glutamate <=> L-Glutamyl 5-phosphate. ATP + L-Glutamate <=> ADP + L-Glutamyl 5-phosphate (R00239, EC 2.7.2.11). Catalysed by delta-1-pyrroline-5-carboxylate synthetase: 112182840, 112193882.
* L-Glutamate <=> N-Acetyl-L-glutamate. Acetyl-CoA + L-Glutamate <=> CoA + N-Acetyl-L-glutamate (R00259, EC 2.3.1.1). Catalysed by glutamate N-acetyltransferase / amino-acid N-acetyltransferase: 112193557; amino-acid N-acetyltransferase: 112185459, 112189390.
* N-Acetyl-L-glutamate <=> N-Acetyl-L-glutamate 5-phosphate. ATP + N-Acetyl-L-glutamate <=> ADP + N-Acetyl-L-glutamate 5-phosphate (R02649, EC 2.7.2.8). Catalysed by acetylglutamate kinase: 112168840, 112171595, 112178406, 112194198.
* Uroporphyrinogen I <=> Coproporphyrinogen I. Uroporphyrinogen I <=> Coproporphyrinogen I + 4 CO2 (R04972, EC 4.1.1.37). Catalysed by uroporphyrinogen decarboxylase: 112168103, 112183118.
* Coproporphyrinogen III <=> Coproporphyrin III. Coproporphyrinogen III + 3 Oxygen <=> Coproporphyrin III + 3 Hydrogen peroxide (R04178, EC 1.3.3.15). Catalysed by protoporphyrinogen/coproporphyrinogen III oxidase: 112187205, 112193387.
* Protoporphyrin <=> Magnesium protoporphyrin. ATP + Protoporphyrin + Magnesium cation + H2O <=> ADP + Orthophosphate + Magnesium protoporphyrin + 2 H+ (R03877, EC 6.6.1.1). Catalysed by magnesium chelatase subunit H: 112195133; magnesium chelatase subunit D: 112165833; magnesium chelatase subunit I: 112164946.
* Magnesium protoporphyrin <=> Magnesium protoporphyrin monomethyl ester. S-Adenosyl-L-methionine + Magnesium protoporphyrin <=> S-Adenosyl-L-homocysteine + Magnesium protoporphyrin monomethyl ester (R04237, EC 2.1.1.11). Catalysed by magnesium-protoporphyrin O-methyltransferase: 112180342.
* Magnesium protoporphyrin monomethyl ester <=> 13(1)-Hydroxy-magnesium-protoporphyrin IX 13-monomethyl ester. Magnesium protoporphyrin monomethyl ester + NADPH + H+ + Oxygen <=> 13(1)-Hydroxy-magnesium-protoporphyrin IX 13-monomethyl ester + NADP+ + H2O (R06265, EC 1.14.13.81). Catalysed by magnesium-protoporphyrin IX monomethyl ester (oxidative) cyclase: 112193460.
* 13(1)-Hydroxy-magnesium-protoporphyrin IX 13-monomethyl ester <=> 13(1)-Oxo-magnesium-protoporphyrin IX 13-monomethyl ester. 13(1)-Hydroxy-magnesium-protoporphyrin IX 13-monomethyl ester + NADPH + H+ + Oxygen <=> 13(1)-Oxo-magnesium-protoporphyrin IX 13-monomethyl ester + NADP+ + 2 H2O (R06266, EC 1.14.13.81). Catalysed by magnesium-protoporphyrin IX monomethyl ester (oxidative) cyclase: 112193460.
* 13(1)-Oxo-magnesium-protoporphyrin IX 13-monomethyl ester <=> Divinylprotochlorophyllide. 13(1)-Oxo-magnesium-protoporphyrin IX 13-monomethyl ester + NADPH + H+ + Oxygen <=> Divinylprotochlorophyllide + NADP+ + 2 H2O (R06267, EC 1.14.13.81). Catalysed by magnesium-protoporphyrin IX monomethyl ester (oxidative) cyclase: 112193460.
* Heme <=> Heme O. Heme + H2O + trans,trans-Farnesyl diphosphate <=> Heme O + Diphosphate (R07411, EC 2.5.1.141). Catalysed by heme o synthase: 112173250.
* Heme O <=> Heme A. Heme O + H2O + 2 Acceptor <=> Heme A + 2 Reduced acceptor (R07412, EC 1.17.99.9). Catalysed by heme a synthase: 112164547, 112173041.
* Heme <=> Biliverdin. Heme + 6 Reduced ferredoxin + 3 Oxygen + 6 H+ <=> Biliverdin + Fe2+ + CO + 6 Oxidized ferredoxin + 3 H2O (R11579, EC 1.14.15.20). Catalysed by heme oxygenase (biliverdin-producing, ferredoxin): 112190279.
* 3-Phospho-D-glycerate <=> 3-Phospho-D-glyceroyl phosphate. ATP + 3-Phospho-D-glycerate <=> ADP + 3-Phospho-D-glyceroyl phosphate (R01512, EC 2.7.2.3). Catalysed by phosphoglycerate kinase: 112164952, 112165210, 112191262.
* 3-Phospho-D-glycerate <=> 3-Phosphonooxypyruvate. 3-Phospho-D-glycerate + NAD+ <=> 3-Phosphonooxypyruvate + NADH + H+ (R01513, EC 1.1.1.95). Catalysed by D-3-phosphoglycerate dehydrogenase / 2-oxoglutarate reductase: 112170484, 112190974.
* L-Serine <=> Pyruvate. L-Serine <=> Pyruvate + Ammonia (R00220, EC 4.3.1.19). Catalysed by threonine dehydratase: 112192424, 112198768, 112201901.
* L-Serine <=> O-Phospho-L-serine. O-Phospho-L-serine + H2O <=> L-Serine + Orthophosphate (R00582, EC 3.1.3.3). Catalysed by phosphoserine phosphatase: 112180981.
* O-Phospho-L-serine <=> 3-Phosphonooxypyruvate. O-Phospho-L-serine + 2-Oxoglutarate <=> 3-Phosphonooxypyruvate + L-Glutamate (R04173, EC 2.6.1.52). Catalysed by phosphoserine aminotransferase: 112187688, 112194689.
* L-Cystathionine <=> L-Homocysteine. L-Cystathionine + H2O <=> L-Homocysteine + Ammonia + Pyruvate (R01286, EC 4.4.1.13). Catalysed by cysteine-S-conjugate beta-lyase: 112186231.
* 2-(2'-Methylthio)ethylmalic acid <=> 3-(2'-Methylthio)ethylmalic acid (R08620, EC 4.2.1.170). Catalysed by 3-isopropylmalate/(R)-2-methylmalate dehydratase large subunit: 112197145, 112197147.
* 2-Oxo-5-methylthiopentanoic acid <=> Homomethionine. 2-Oxo-5-methylthiopentanoic acid + L-Amino acid <=> Homomethionine + 2-Oxo acid (R08622, EC 2.6.1.-). Catalysed by branched-chain amino acid aminotransferase: 112169927, 112172335, 112172336, 112173348, 112188804, 112192313.
* 4-Methylthiobutylthiohydroximate <=> 3-Methylthiopropyl-desulfoglucosinolate. 4-Methylthiobutylthiohydroximate + UDP-glucose <=> 3-Methylthiopropyl-desulfoglucosinolate + UDP (R08668, EC 2.4.1.195). Catalysed by N-hydroxythioamide S-beta-glucosyltransferase: 112177186, 112197423, 112199520.
* L-Homocysteine <=> L-Methionine. 5-Methyltetrahydropteroyltri-L-glutamate + L-Homocysteine <=> Tetrahydropteroyltri-L-glutamate + L-Methionine (R04405, EC 2.1.1.14). Catalysed by 5-methyltetrahydropteroyltriglutamate--homocysteine methyltransferase: 112165795, 112192108.
* L-Homocysteine <=> L-Methionine. S-Methyl-L-methionine + L-Homocysteine <=> 2 L-Methionine (R11063, EC 2.1.1.10). Catalysed by homocysteine S-methyltransferase: 112169970, 112197481, 112197760, 112197766, 112198595, 112200358.
* 2-Phospho-D-glycerate <=> Phosphoenolpyruvate. 2-Phospho-D-glycerate <=> Phosphoenolpyruvate + H2O (R00658, EC 4.2.1.11). Catalysed by enolase 1/2/3: 112168427, 112177086, 112192478, 112194724.
* 2-Phospho-D-glycerate <=> 3-Phospho-D-glycerate (R01518, EC 5.4.2.11, 5.4.2.12). Catalysed by 2,3-bisphosphoglycerate-dependent phosphoglycerate mutase: 112176811, 112189371; 2,3-bisphosphoglycerate-independent phosphoglycerate mutase: 112192241; 2,3-bisphosphoglycerate-dependent phosphoglycerate mutase: 112183480.
* Ammonia <=> L-Glutamine. L-Glutamine + H2O <=> L-Glutamate + Ammonia (R00256, EC 6.3.5.5). Catalysed by carbamoyl-phosphate synthase large subunit: 112176880, 112185526; carbamoyl-phosphate synthase small subunit: 112165506, 112188378.
* L-Proline <=> (S)-1-Pyrroline-5-carboxylate. L-Proline + NAD+ <=> (S)-1-Pyrroline-5-carboxylate + NADH + H+ (R01248, EC 1.5.1.2). Catalysed by pyrroline-5-carboxylate reductase: 112193583.
* L-Proline <=> (S)-1-Pyrroline-5-carboxylate. L-Proline + NADP+ <=> (S)-1-Pyrroline-5-carboxylate + NADPH + H+ (R01251, EC 1.5.1.2). Catalysed by pyrroline-5-carboxylate reductase: 112193583.
* L-Proline <=> (S)-1-Pyrroline-5-carboxylate. L-Proline + Quinone <=> (S)-1-Pyrroline-5-carboxylate + Hydroquinone (R01253, EC 1.5.5.2). Catalysed by proline dehydrogenase: 112185736.
* ATP + Glycerol <=> ADP + sn-Glycerol 3-phosphate (R00847, EC 2.7.1.30). Catalysed by glycerol kinase: 112187355.
* Links sn-Glycerol 3-phosphate and Glycerol. sn-Glycerol 3-phosphate + H2O <=> Glycerol + Orthophosphate (R00841, EC 3.1.3.21). Catalysed by (DL)-glycerol-3-phosphatase: 112200306.
* ADP <=> ATP. ATP + H2O <=> ADP + Orthophosphate (R00086, EC 3.6.1.15, 3.6.1.5). Catalysed by apyrase: 112168464, 112197346; nucleoside-triphosphatase: 112166497, 112183514, 112187070; apyrase: 112192862.
* Links 1-Acylglycerol and Glycerol. 1-Acylglycerol + H2O <=> Glycerol + Fatty acid (R01351, EC 3.1.1.23). Catalysed by acylglycerol lipase: 112165064, 112176218, 112198136.
* Links D-Glyceraldehyde and D-Glycerate. D-Glyceraldehyde + NAD+ + H2O <=> D-Glycerate + NADH + H+ (R01752, EC 1.2.1.3). Catalysed by aldehyde dehydrogenase (NAD+): 112168869, 112173279, 112178817, 112187009, 112190240, 112197433, 112197938, 112199504; aldehyde dehydrogenase family 7 member A1: 112187805.
* Links Triacylglycerol and 1,2-Diacyl-sn-glycerol. Triacylglycerol + H2O <=> 1,2-Diacyl-sn-glycerol + Fatty acid (R02250, EC 3.1.1.3). Catalysed by TAG lipase / steryl ester hydrolase / phospholipase A2 / LPA acyltransferase: 112186325.
* 1,2-Diacyl-sn-glycerol <=> Phosphatidate. Phosphatidate + H2O <=> 1,2-Diacyl-sn-glycerol + Orthophosphate (R02239, EC 3.1.3.4). Catalysed by phosphatidate phosphatase LPIN: 112169143, 112169640, 112191875; diacylglycerol diphosphate phosphatase / phosphatidate phosphatase: 112176274, 112197694, 112197695, 112200885.
* Phosphatidylserine <=> Phosphatidylethanolamine. Phosphatidylserine <=> Phosphatidylethanolamine + CO2 (R02055, EC 4.1.1.65). Catalysed by phosphatidylserine decarboxylase: 112179832, 112180503.
* Phosphatidylethanolamine <=> Phosphatidate. Phosphatidylethanolamine + H2O <=> Ethanolamine + Phosphatidate (R02051, EC 3.1.4.4). Catalysed by phospholipase D1/2: 112169271, 112173883, 112177931, 112179292, 112179829, 112179830, 112185369, 112186971, 112187172, 112189772, 112192451, 112197817; phospholipase D3/4: 112174729.
* Phosphatidate <=> CDP-diacylglycerol. CTP + Phosphatidate <=> Diphosphate + CDP-diacylglycerol (R01799, EC 2.7.7.41). Catalysed by phosphatidate cytidylyltransferase: 112167230, 112176402, 112202727.
* Phosphatidylcholine <=> Phosphatidate. Phosphatidylcholine + H2O <=> Phosphatidate + Choline (R01310, EC 3.1.4.4). Catalysed by phospholipase D1/2: 112169271, 112173883, 112177931, 112179292, 112179829, 112179830, 112185369, 112186971, 112187172, 112189772, 112192451, 112197817; phospholipase D3/4: 112174729.
* Phosphatidate <=> 1-Acyl-sn-glycerol 3-phosphate. Phosphatidate + CoA <=> 1-Acyl-sn-glycerol 3-phosphate + Acyl-CoA (R02241, EC 2.3.1.51). Catalysed by 1-acyl-sn-glycerol-3-phosphate acyltransferase: 112188052; lysocardiolipin and lysophospholipid acyltransferase: 112169473, 112174654; lysophospholipid acyltransferase: 112179450; lysophosphatidic acid acyltransferase / lysophosphatidylinositol acyltransferase: 112176881, 112187084, 112187085, 112193152; TAG lipase / steryl ester hydrolase / phospholipase A2 / LPA acyltransferase: 112186325.
* Phosphatidylcholine <=> 1,2-Diacyl-sn-glycerol. Phosphatidylcholine + H2O <=> 1,2-Diacyl-sn-glycerol + Choline phosphate (R01312, EC 3.1.4.3). Catalysed by phospholipase C: 112165498, 112167633, 112179764, 112182016, 112186306.
* 1,2-Diacyl-sn-glycerol <=> Phosphatidate. ATP + 1,2-Diacyl-sn-glycerol <=> ADP + Phosphatidate (R02240, EC 2.7.1.107). Catalysed by diacylglycerol kinase (ATP): 112165473, 112178970, 112186201, 112187494, 112197491.
* Links 1,2-Diacyl-sn-glycerol and Triacylglycerol. Phospholipid + 1,2-Diacyl-sn-glycerol <=> Lysophospholipid + Triacylglycerol (R05333, EC 2.3.1.158). Catalysed by phospholipid:diacylglycerol acyltransferase: 112163750, 112187750.
* Links Triacylglycerol and 1,2-Diacyl-sn-glycerol. Triacylglycerol + CoA <=> 1,2-Diacyl-sn-glycerol + Acyl-CoA (R02251, EC 2.3.1.20). Catalysed by diacylglycerol O-acyltransferase 1: 112187921; diacylglycerol O-acyltransferase 2, plant: 112186924; diacylglycerol O-acyltransferase 3, plant: 112200305; diacylglycerol/phytol O-acyltransferase: 112164091, 112164092, 112187299, 112192766.
* Links 1,2-Diacyl-sn-glycerol and Sulfoquinovosyldiacylglycerol. UDP-6-sulfoquinovose + 1,2-Diacyl-sn-glycerol <=> Sulfoquinovosyldiacylglycerol + UDP (R06867). Catalysed by sulfoquinovosyltransferase: 112192731.
* Phosphatidylcholine <=> (9Z,12Z,15Z)-Octadecatrienoic acid. Phosphatidylcholine + H2O <=> 1-Acyl-sn-glycero-3-phosphocholine + (9Z,12Z,15Z)-Octadecatrienoic acid (R07859, EC 3.1.1.4). Catalysed by secretory phospholipase A2: 112196106; TAG lipase / steryl ester hydrolase / phospholipase A2 / LPA acyltransferase: 112186325.
* Phosphatidylcholine <=> (9Z,12Z,15Z)-Octadecatrienoic acid. Phosphatidylcholine + H2O <=> 2-Acyl-sn-glycero-3-phosphocholine + (9Z,12Z,15Z)-Octadecatrienoic acid (R07860, EC 3.1.1.32). Catalysed by phospholipase A1: 112171057; phospholipase A1: 112165245, 112191396.
* Phosphatidylethanolamine <=> 1,2-Diacyl-sn-glycerol. Phosphatidylethanolamine + H2O <=> 1,2-Diacyl-sn-glycerol + Ethanolamine phosphate (R02052, EC 3.1.4.3). Catalysed by phospholipase C: 112165498, 112167633, 112179764, 112182016, 112186306.
* Phosphatidyl-N-methylethanolamine <=> Phosphatidyl-N-dimethylethanolamine. S-Adenosyl-L-methionine + Phosphatidyl-N-methylethanolamine <=> S-Adenosyl-L-homocysteine + Phosphatidyl-N-dimethylethanolamine (R03424, EC 2.1.1.71). Catalysed by phosphatidyl-N-methylethanolamine N-methyltransferase: 112189137.
* Phosphatidyl-N-dimethylethanolamine <=> Phosphatidylcholine. S-Adenosyl-L-methionine + Phosphatidyl-N-dimethylethanolamine <=> S-Adenosyl-L-homocysteine + Phosphatidylcholine (R01320, EC 2.1.1.71). Catalysed by phosphatidyl-N-methylethanolamine N-methyltransferase: 112189137.
* Phosphatidylethanolamine <=> 1,2-Diacyl-sn-glycerol. CDP-ethanolamine + 1,2-Diacyl-sn-glycerol <=> CMP + Phosphatidylethanolamine (R02057, EC 2.7.8.1). Catalysed by ethanolaminephosphotransferase: 112197450.
* Phosphatidylserine <=> Phosphatidylethanolamine. Phosphatidylethanolamine + L-Serine <=> Phosphatidylserine + Ethanolamine (R07376, EC 2.7.8.29). Catalysed by phosphatidylserine synthase 2: 112197466.
* ADP <=> ATP. ATP + NDP <=> ADP + Nucleoside triphosphate (R00331, EC 2.7.4.6). Catalysed by nucleoside-diphosphate kinase: 112174856, 112177837, 112180953.
* L-Ornithine <=> L-Glutamate 5-semialdehyde. L-Ornithine + 2-Oxoglutarate <=> L-Glutamate 5-semialdehyde + L-Glutamate (R00667, EC 2.6.1.13). Catalysed by ornithine--oxo-acid transaminase: 112164721.
* L-Glutamate 5-semialdehyde <=> L-Glutamyl 5-phosphate. L-Glutamate 5-semialdehyde + Orthophosphate + NADP+ <=> L-Glutamyl 5-phosphate + NADPH + H+ (R03313, EC 1.2.1.41). Catalysed by delta-1-pyrroline-5-carboxylate synthetase: 112182840, 112193882.
* N-Acetyl-L-glutamate 5-semialdehyde <=> N-Acetyl-L-glutamate 5-phosphate. N-Acetyl-L-glutamate 5-semialdehyde + Orthophosphate + NADP+ <=> N-Acetyl-L-glutamate 5-phosphate + NADPH + H+ (R03443, EC 1.2.1.38). Catalysed by N-acetyl-gamma-glutamyl-phosphate reductase: 112172690.
* L-Ornithine <=> Putrescine. L-Ornithine <=> Putrescine + CO2 (R00670, EC 4.1.1.17). Catalysed by ornithine decarboxylase: 112179727, 112191838, 112192756, 112194457, 112196134.
* N-Methylputrescine <=> 1-Methylpyrrolinium. N-Methylputrescine + Oxygen + H+ <=> 1-Methylpyrrolinium + Hydrogen peroxide + Ammonia (R04027, EC 1.4.3.21). Catalysed by primary-amine oxidase: 112175386, 112175387, 112178568, 112197391, 112198176, 112200056, 112200094.
* S-Adenosylmethioninamine + Putrescine <=> Spermidine. S-Adenosylmethioninamine + Putrescine <=> 5'-Methylthioadenosine + Spermidine (R01920, EC 2.5.1.16). Catalysed by spermidine synthase: 112180326, 112183532, 112200828.
* sn-Glycerol 3-phosphate <=> Glycerone phosphate. sn-Glycerol 3-phosphate + NAD+ <=> Glycerone phosphate + NADH + H+ (R00842, EC 1.1.1.8). Catalysed by glycerol-3-phosphate dehydrogenase (NAD+): 112187489, 112187616, 112192570, 112195359, 112199269.
* sn-Glycerol 3-phosphate <=> Glycerone phosphate. sn-Glycerol 3-phosphate + FAD <=> Glycerone phosphate + FADH2 (R00848, EC 1.1.5.3). Catalysed by glycerol-3-phosphate dehydrogenase: 112182339.
* sn-Glycerol 3-phosphate <=> 1-Acyl-sn-glycerol 3-phosphate. sn-Glycerol 3-phosphate + Acyl-CoA <=> 1-Acyl-sn-glycerol 3-phosphate + CoA (R00851, EC 2.3.1.15). Catalysed by glycerol-3-phosphate O-acyltransferase 3/4: 112168753, 112199275; glycerol-3-phosphate acyltransferase: 112179289, 112181609, 112189396, 112193531, 112194775, 112197204.
* sn-Glycerol 3-phosphate <=> 2-Acyl-sn-glycerol 3-phosphate. sn-Glycerol 3-phosphate + Acyl-CoA <=> 2-Acyl-sn-glycerol 3-phosphate + CoA (R06872, EC 2.3.1.198). Catalysed by glycerol-3-phosphate acyltransferase: 112179289, 112181609, 112189396, 112193531, 112194775, 112197204.
* D-Ribulose 5-phosphate <=> D-Xylulose 5-phosphate (R01529, EC 5.1.3.1). Catalysed by ribulose-phosphate 3-epimerase: 112177251, 112189414.
* 4-Hydroxy-3-polyprenylbenzoate <=> 3,4-Dihydroxy-5-polyprenylbenzoate. 4-Hydroxy-3-polyprenylbenzoate + 2 Reduced [2Fe-2S] ferredoxin + Oxygen + 2 H+ <=> 3,4-Dihydroxy-5-polyprenylbenzoate + 2 Oxidized [2Fe-2S] ferredoxin + H2O (R08770, EC 1.14.15.45). Catalysed by 4-hydroxy-3-polyprenylbenzoate 5-hydroxylase / 2-methoxy-6-polyprenylphenol 4-hydroxylase: 112178512.
* 3,4-Dihydroxy-5-polyprenylbenzoate <=> 3-Methoxy-4-hydroxy-5-polyprenylbenzoate. 3,4-Dihydroxy-5-polyprenylbenzoate + S-Adenosyl-L-methionine <=> 3-Methoxy-4-hydroxy-5-polyprenylbenzoate + S-Adenosyl-L-homocysteine (R08771, EC 2.1.1.114). Catalysed by polyprenyldihydroxybenzoate methyltransferase / 3-demethylubiquinol 3-O-methyltransferase: 112177865, 112188555, 112196988.
* 3-Methoxy-4-hydroxy-5-polyprenylbenzoate <=> 2-Polyprenyl-6-methoxyphenol. 3-Methoxy-4-hydroxy-5-polyprenylbenzoate <=> 2-Polyprenyl-6-methoxyphenol + CO2 (R08772, EC 4.1.1.130). Catalysed by 4-hydroxy-3-methoxy-5-polyprenylbenzoate decarboxylase: 112179401, 112197030.
* 2-Polyprenyl-6-methoxyphenol <=> 2-Polyprenyl-6-methoxy-1,4-benzoquinone. 2-Polyprenyl-6-methoxyphenol + Oxygen <=> 2-Polyprenyl-6-methoxy-1,4-benzoquinone + H2O (R08773, EC 1.14.13.-). Catalysed by 4-hydroxy-3-polyprenylbenzoate 5-hydroxylase / 2-methoxy-6-polyprenylphenol 4-hydroxylase: 112178512.
* 2-Polyprenyl-6-methoxy-1,4-benzoquinone <=> 2-Polyprenyl-3-methyl-6-methoxy-1,4-benzoquinone. 2-Polyprenyl-6-methoxy-1,4-benzoquinone + S-Adenosyl-L-methionine <=> 2-Polyprenyl-3-methyl-6-methoxy-1,4-benzoquinone + S-Adenosyl-L-homocysteine (R08774). Catalysed by 2-methoxy-6-polyprenyl-1,4-benzoquinol methylase: 112195908, 112198921, 112200917.
* 2-Polyprenyl-3-methyl-5-hydroxy-6-methoxy-1,4-benzoquinone <=> Ubiquinone. 2-Polyprenyl-3-methyl-5-hydroxy-6-methoxy-1,4-benzoquinone + S-Adenosyl-L-methionine <=> Ubiquinone + S-Adenosyl-L-homocysteine (R08781, EC 2.1.1.64). Catalysed by polyprenyldihydroxybenzoate methyltransferase / 3-demethylubiquinol 3-O-methyltransferase: 112177865, 112188555, 112196988.
* Indolylmethylthiohydroximate <=> Indolylmethyl-desulfoglucosinolate. Indolylmethylthiohydroximate + UDP-glucose <=> Indolylmethyl-desulfoglucosinolate + UDP (R08164, EC 2.4.1.195). Catalysed by N-hydroxythioamide S-beta-glucosyltransferase: 112177186, 112197423, 112199520.
* D-Fructose 6-phosphate <=> D-Fructose 1,6-bisphosphate. ATP + D-Fructose 6-phosphate <=> ADP + D-Fructose 1,6-bisphosphate (R00756, EC 2.7.1.11). Catalysed by 6-phosphofructokinase 1: 112164665, 112172108, 112187986, 112188750, 112189773, 112194105.
* D-Fructose 1,6-bisphosphate <=> Glycerone phosphate + D-Glyceraldehyde 3-phosphate (R01068, EC 4.1.2.13). Catalysed by fructose-bisphosphate aldolase, class I: 112171994, 112195180, 112195181, 112198215, 112202072.
* D-Glyceraldehyde 3-phosphate <=> Glycerone phosphate (R01015, EC 5.3.1.1). Catalysed by triosephosphate isomerase (TIM): 112166323, 112173908, 112185299.
* D-Glyceraldehyde 3-phosphate <=> 3-Phospho-D-glyceroyl phosphate. D-Glyceraldehyde 3-phosphate + Orthophosphate + NAD+ <=> 3-Phospho-D-glyceroyl phosphate + NADH + H+ (R01061, EC 1.2.1.12). Catalysed by glyceraldehyde 3-phosphate dehydrogenase (phosphorylating): 112166143, 112179622, 112179899, 112181644, 112189839, 112189840, 112197548.
* D-Glyceraldehyde 3-phosphate + D-Fructose 6-phosphate <=> D-Erythrose 4-phosphate + D-Xylulose 5-phosphate. D-Fructose 6-phosphate + D-Glyceraldehyde 3-phosphate <=> D-Erythrose 4-phosphate + D-Xylulose 5-phosphate (R01067, EC 2.2.1.1). Catalysed by transketolase: 112177156.
* D-Glyceraldehyde 3-phosphate + Sedoheptulose 7-phosphate <=> D-Xylulose 5-phosphate + D-Ribose 5-phosphate. Sedoheptulose 7-phosphate + D-Glyceraldehyde 3-phosphate <=> D-Ribose 5-phosphate + D-Xylulose 5-phosphate (R01641, EC 2.2.1.1). Catalysed by transketolase: 112177156.
* D-Ribose 5-phosphate <=> 5-Phospho-alpha-D-ribose 1-diphosphate. ATP + D-Ribose 5-phosphate <=> AMP + 5-Phospho-alpha-D-ribose 1-diphosphate (R01049, EC 2.7.6.1). Catalysed by ribose-phosphate pyrophosphokinase: 112174601, 112179402.
* D-Ribose 5-phosphate <=> D-Ribulose 5-phosphate (R01056, EC 5.3.1.6). Catalysed by ribose 5-phosphate isomerase A: 112166484, 112187906, 112193572, 112196872, 112199255, 112203234.
* D-Glyceraldehyde 3-phosphate + Sedoheptulose 7-phosphate <=> D-Erythrose 4-phosphate + D-Fructose 6-phosphate. Sedoheptulose 7-phosphate + D-Glyceraldehyde 3-phosphate <=> D-Erythrose 4-phosphate + D-Fructose 6-phosphate (R08575, EC 2.2.1.2). Catalysed by transaldolase: 112180197, 112198140.
* D-Fructose 6-phosphate <=> D-Fructose 1,6-bisphosphate. D-Fructose 1,6-bisphosphate + H2O <=> D-Fructose 6-phosphate + Orthophosphate (R00762, EC 3.1.3.11). Catalysed by fructose-1,6-bisphosphatase I: 112173448, 112174816, 112176029, 112178813, 112179851, 112195199.
* D-Fructose 6-phosphate <=> D-Fructose 1,6-bisphosphate. Diphosphate + D-Fructose 6-phosphate <=> Orthophosphate + D-Fructose 1,6-bisphosphate (R00764, EC 2.7.1.90). Catalysed by diphosphate-dependent phosphofructokinase: 112167006, 112179989, 112184988, 112200784.
* 2-Oxoadipate <=> Glutaryl-CoA. 2-Oxoadipate + CoA + NAD+ <=> Glutaryl-CoA + CO2 + NADH + H+ (R01933, EC 1.2.1.-). Catalysed by dihydrolipoyl dehydrogenase: 112197861, 112200427; 2-oxoglutarate dehydrogenase E2 component (dihydrolipoamide succinyltransferase): 112166144, 112185831.
* L-2-Aminoadipate 6-semialdehyde <=> N6-(L-1,3-Dicarboxypropyl)-L-lysine. N6-(L-1,3-Dicarboxypropyl)-L-lysine + NAD+ + H2O <=> L-Glutamate + L-2-Aminoadipate 6-semialdehyde + NADH + H+ (R02313, EC 1.5.1.9). Catalysed by alpha-aminoadipic semialdehyde synthase: 112185872.
* N6-(L-1,3-Dicarboxypropyl)-L-lysine <=> L-Lysine. N6-(L-1,3-Dicarboxypropyl)-L-lysine + NADP+ + H2O <=> L-Lysine + 2-Oxoglutarate + NADPH + H+ (R00716, EC 1.5.1.8). Catalysed by alpha-aminoadipic semialdehyde synthase: 112185872.
* L-2-Aminoadipate <=> L-2-Aminoadipate 6-semialdehyde. L-2-Aminoadipate 6-semialdehyde + NAD+ + H2O <=> L-2-Aminoadipate + NADH + H+ (R03102, EC 1.2.1.31). Catalysed by aldehyde dehydrogenase family 7 member A1: 112187805.
* L-2-Aminoadipate <=> L-2-Aminoadipate 6-semialdehyde. L-2-Aminoadipate 6-semialdehyde + NADP+ + H2O <=> L-2-Aminoadipate + NADPH + H+ (R03103, EC 1.2.1.31). Catalysed by aldehyde dehydrogenase family 7 member A1: 112187805.
* Indole <=> L-Tryptophan. L-Serine + Indole <=> L-Tryptophan + H2O (R00674, EC 4.2.1.20). Catalysed by tryptophan synthase alpha chain: 112165290, 112168826, 112191377, 112194520, 112194607; tryptophan synthase beta chain: 112165567, 112171338; tryptophan synthase beta chain: 112187763.
* S-Adenosyl-L-methionine <=> S-Adenosylmethioninamine. S-Adenosyl-L-methionine + H+ <=> S-Adenosylmethioninamine + CO2 (R00178, EC 4.1.1.50). Catalysed by S-adenosylmethionine decarboxylase: 112185914, 112197664, 112200221.
* Gibberellin A9 <=> Gibberellin A51. Gibberellin A9 + 2-Oxoglutarate + Oxygen <=> Gibberellin A51 + Succinate + CO2 (R06337, EC 1.14.11.13). Catalysed by gibberellin 2beta-dioxygenase: 112166085, 112166240, 112166564, 112193303, 112196107, 112197804, 112201809, 112203650.
* Gibberellin A51 <=> Gibberellin A51-catabolite (R06343, EC 1.14.11.13). Catalysed by gibberellin 2beta-dioxygenase: 112166085, 112166240, 112166564, 112193303, 112196107, 112197804, 112201809, 112203650.
* L-Arginine <=> Urea + L-Ornithine. L-Arginine + H2O <=> L-Ornithine + Urea (R00551, EC 3.5.3.1). Catalysed by arginase: 112176928, 112176936.
* L-Arginine <=> Agmatine. L-Arginine <=> Agmatine + CO2 (R00566, EC 4.1.1.19). Catalysed by arginine decarboxylase: 112174208.
* Agmatine <=> N-Carbamoylputrescine. Agmatine + H2O <=> N-Carbamoylputrescine + Ammonia (R01416, EC 3.5.3.12). Catalysed by agmatine deiminase: 112176151.
* Isocitrate <=> 2-Oxoglutarate. Isocitrate + NAD+ <=> 2-Oxoglutarate + CO2 + NADH + H+ (R00709, EC 1.1.1.41). Catalysed by isocitrate dehydrogenase (NAD+): 112172665, 112188192, 112191818.
* Isocitrate <=> Oxalosuccinate. Isocitrate + NADP+ <=> Oxalosuccinate + NADPH + H+ (R01899, EC 1.1.1.42). Catalysed by isocitrate dehydrogenase: 112167198, 112189778, 112190501, 112192647, 121052897.
* Oxalosuccinate <=> 2-Oxoglutarate. Oxalosuccinate <=> 2-Oxoglutarate + CO2 (R00268, EC 1.1.1.42). Catalysed by isocitrate dehydrogenase: 112167198, 112189778, 112190501, 112192647, 121052897.
* (S)-Malate <=> Fumarate. (S)-Malate <=> Fumarate + H2O (R01082, EC 4.2.1.2). Catalysed by fumarate hydratase, class II: 112173241, 112173242.
* D-Glucose 1-phosphate <=> ADP-glucose. ADP-glucose + H2O <=> AMP + D-Glucose 1-phosphate (R00951, EC 3.6.1.21). Catalysed by ADP-sugar diphosphatase: 112173207, 112173229, 112175345, 112181382, 112197565.
* D-Glucose 1-phosphate <=> alpha-D-Glucose 6-phosphate (R00959, EC 5.4.2.2). Catalysed by phosphoglucomutase: 112168892, 112197974.
* alpha-D-Glucose 6-phosphate <=> beta-D-Glucose 6-phosphate (R02739, EC 5.1.3.15, 5.3.1.9). Catalysed by glucose-6-phosphate 1-epimerase: 112176960, 112182858, 112190492, 112198102; glucose-6-phosphate isomerase: 112173694, 112178365, 112178366, 112178743.
* beta-D-Glucose 6-phosphate <=> D-Glucono-1,5-lactone 6-phosphate. beta-D-Glucose 6-phosphate + NADP+ <=> D-Glucono-1,5-lactone 6-phosphate + NADPH + H+ (R02736, EC 1.1.1.363, 1.1.1.49). Catalysed by glucose-6-phosphate 1-dehydrogenase: 112185338, 112187722, 112187819, 112193013, 112200384.
* D-Glucono-1,5-lactone 6-phosphate <=> 6-Phospho-D-gluconate. D-Glucono-1,5-lactone 6-phosphate + H2O <=> 6-Phospho-D-gluconate (R02035, EC 3.1.1.31). Catalysed by 6-phosphogluconolactonase: 112184291, 112198111.
* 6-Phospho-D-gluconate <=> D-Ribulose 5-phosphate. 6-Phospho-D-gluconate + NADP+ <=> D-Ribulose 5-phosphate + CO2 + NADPH + H+ (R01528, EC 1.1.1.44). Catalysed by 6-phosphogluconate dehydrogenase: 112176882, 112186059.
* 6-Phospho-D-gluconate <=> D-Ribulose 5-phosphate. 6-Phospho-D-gluconate + NAD+ <=> D-Ribulose 5-phosphate + CO2 + NADH + H+ (R10221, EC 1.1.1.343). Catalysed by 6-phosphogluconate dehydrogenase: 112176882, 112186059.
* beta-D-Glucose 6-phosphate <=> D-Glucono-1,5-lactone 6-phosphate. beta-D-Glucose 6-phosphate + NAD+ <=> D-Glucono-1,5-lactone 6-phosphate + NADH + H+ (R10907, EC 1.1.1.363). Catalysed by glucose-6-phosphate 1-dehydrogenase: 112185338, 112187722, 112187819, 112193013, 112200384.
* alpha-D-Glucose 6-phosphate <=> beta-D-Fructose 6-phosphate (R02740, EC 5.3.1.9). Catalysed by glucose-6-phosphate isomerase: 112173694, 112178365, 112178366, 112178743.
* alpha-D-Glucose 6-phosphate <=> D-Fructose 6-phosphate (R13199, EC 5.3.1.9). Catalysed by glucose-6-phosphate isomerase: 112173694, 112178365, 112178366, 112178743.
* D-Glucose 1-phosphate <=> D-Glucose 6-phosphate (R08639, EC 5.4.2.2). Catalysed by phosphoglucomutase: 112168892, 112197974.
* D-Glucose 6-phosphate <=> D-Glucose. ATP + D-Glucose <=> ADP + D-Glucose 6-phosphate (R00299, EC 2.7.1.1). Catalysed by hexokinase: 112174711, 112183884, 112185981, 112186816.
* D-Gluconic acid <=> 6-Phospho-D-gluconate. ATP + D-Gluconic acid <=> ADP + 6-Phospho-D-gluconate (R01737, EC 2.7.1.12). Catalysed by gluconokinase: 112185294.
* D-Glucose 6-phosphate <=> D-Fructose 6-phosphate (R00771, EC 5.3.1.9). Catalysed by glucose-6-phosphate isomerase: 112173694, 112178365, 112178366, 112178743.
* D-Glucose 6-phosphate <=> 1D-myo-Inositol 3-phosphate (R07324, EC 5.5.1.4). Catalysed by myo-inositol-1-phosphate synthase: 112187760.
* 1D-myo-Inositol 3-phosphate <=> myo-Inositol. 1D-myo-Inositol 3-phosphate + H2O <=> myo-Inositol + Orthophosphate (R01187, EC 3.1.3.25). Catalysed by myo-inositol-1(or 4)-monophosphatase: 112165096, 112203216; inositol-phosphate phosphatase / L-galactose 1-phosphate phosphatase: 112167446, 112172659; inositol-phosphate phosphatase / L-galactose 1-phosphate phosphatase / histidinol-phosphatase: 112173712.
* 1D-myo-Inositol 3-phosphate <=> myo-Inositol. ATP + myo-Inositol <=> ADP + 1D-myo-Inositol 3-phosphate (R07279, EC 2.7.1.64). Catalysed by 1D-myo-inositol 3-kinase: 112165216.
* Starch <=> D-Glucose 1-phosphate. Starch + Orthophosphate <=> Amylose + D-Glucose 1-phosphate (R02111, EC 2.4.1.1). Catalysed by glycogen phosphorylase: 112165721, 112188994, 112200933, 112202190; 4-alpha-glucanotransferase: 112188704, 112192240.
* Starch <=> Maltose + Dextrin. Starch <=> Dextrin + Maltose (R02112, EC 3.2.1.1, 3.2.1.2). Catalysed by alpha-amylase: 112169837, 112169838, 112172733, 112187044, 112198246; beta-amylase: 112177649, 112177661, 112178612, 112178617, 112178874, 112179295, 112181555, 112181556, 112185640, 112196729.
* Maltodextrin <=> Maltose. Maltodextrin + H2O <=> Maltose (R11262, EC 3.2.1.1, 3.2.1.2). Catalysed by alpha-amylase: 112169837, 112169838, 112172733, 112187044, 112198246; beta-amylase: 112177649, 112177661, 112178612, 112178617, 112178874, 112179295, 112181555, 112181556, 112185640, 112196729.
* alpha,alpha-Trehalose <=> D-Glucose. alpha,alpha-Trehalose + H2O <=> 2 D-Glucose (R00010, EC 3.2.1.28). Catalysed by alpha,alpha-trehalase: 112179968.
* Naringenin <=> Eriodictyol. Naringenin + [Reduced NADPH---hemoprotein reductase] + Oxygen <=> Eriodictyol + [Oxidized NADPH---hemoprotein reductase] + H2O (R02442, EC 1.14.14.82). Catalysed by flavonoid 3'-monooxygenase: 112178545.
* Eriodictyol <=> Taxifolin. Eriodictyol + 2-Oxoglutarate + Oxygen <=> Taxifolin + Succinate + CO2 (R03640, EC 1.14.11.9). Catalysed by naringenin 3-dioxygenase: 112186620.
* Taxifolin <=> Quercetin. Taxifolin + 2-Oxoglutarate + Oxygen <=> Quercetin + Succinate + CO2 + H2O (R02160, EC 1.14.20.6). Catalysed by flavonol synthase: 112170431, 112173037.
* Isoquercitrin <=> Quercetin 3-O-beta-D-glucosyl-(1->2)-beta-D-glucoside. Isoquercitrin + UDP-glucose <=> Quercetin 3-O-beta-D-glucosyl-(1->2)-beta-D-glucoside + UDP (R06812, EC 2.4.1.239). Catalysed by flavonol-3-O-glucoside/galactoside glucosyltransferase: 112164597, 112164657, 112195456.
* Myricetin <=> Laricitrin. Myricetin + S-Adenosyl-L-methionine <=> Laricitrin + S-Adenosyl-L-homocysteine (R06815, EC 2.1.1.267). Catalysed by flavonoid O-methyltransferase: 112181235, 112201013.
* Laricitrin <=> Syringetin. Laricitrin + S-Adenosyl-L-methionine <=> Syringetin + S-Adenosyl-L-homocysteine (R06816, EC 2.1.1.267). Catalysed by flavonoid O-methyltransferase: 112181235, 112201013.
* Dihydromyricetin <=> Myricetin. Dihydromyricetin + 2-Oxoglutarate + Oxygen <=> Myricetin + Succinate + CO2 + H2O (R06539, EC 1.14.20.6). Catalysed by flavonol synthase: 112170431, 112173037.
* Pentahydroxyflavanone <=> Dihydromyricetin. Pentahydroxyflavanone + 2-Oxoglutarate + Oxygen <=> Dihydromyricetin + Succinate + CO2 (R05039, EC 1.14.11.9). Catalysed by naringenin 3-dioxygenase: 112186620.
* Apigenin <=> Luteolin. Apigenin + [Reduced NADPH---hemoprotein reductase] + Oxygen <=> Luteolin + [Oxidized NADPH---hemoprotein reductase] + H2O (R06537, EC 1.14.14.82). Catalysed by flavonoid 3'-monooxygenase: 112178545.
* O-Succinyl-L-homoserine <=> Succinate + L-Cystathionine. O-Succinyl-L-homoserine + L-Cysteine <=> L-Cystathionine + Succinate (R03260, EC 2.5.1.48). Catalysed by cystathionine gamma-synthase: 112187617.
* Succinate <=> Succinyl-CoA. GTP + Succinate + CoA <=> GDP + Orthophosphate + Succinyl-CoA (R00432, EC 6.2.1.4). Catalysed by succinyl-CoA synthetase alpha subunit: 112179947; succinyl-CoA synthetase beta subunit: 112169100.
* Succinate <=> Succinyl-CoA. ITP + Succinate + CoA <=> IDP + Orthophosphate + Succinyl-CoA (R00727, EC 6.2.1.4). Catalysed by succinyl-CoA synthetase alpha subunit: 112179947; succinyl-CoA synthetase beta subunit: 112169100.
* Succinate <=> Fumarate. Quinone + Succinate <=> Hydroquinone + Fumarate (R02164, EC 1.3.5.1). Catalysed by succinate dehydrogenase (ubiquinone) flavoprotein subunit: 112187731; succinate dehydrogenase (ubiquinone) iron-sulfur subunit: 112184021, 112186853.
* O-Phospho-L-homoserine <=> L-Cystathionine. O-Phospho-L-homoserine + L-Cysteine <=> L-Cystathionine + Orthophosphate (R13363, EC 2.5.1.160). Catalysed by plant cystathionine gamma-synthase: 112187617.
* L-Threonine <=> Glycine. L-Threonine <=> Glycine + Acetaldehyde (R00751, EC 4.1.2.48). Catalysed by threonine aldolase: 112192997.
* L-Threonine <=> 2-Oxobutanoate. L-Threonine <=> 2-Oxobutanoate + Ammonia (R00996, EC 4.3.1.19). Catalysed by threonine dehydratase: 112192424, 112198768, 112201901.
* Daidzein <=> 2'-Hydroxydaidzein. Daidzein + [Reduced NADPH---hemoprotein reductase] + Oxygen <=> 2'-Hydroxydaidzein + [Oxidized NADPH---hemoprotein reductase] + H2O (R06606, EC 1.14.14.90). Catalysed by isoflavone/4'-methoxyisoflavone 2'-hydroxylase: 112184375, 112186881, 112189488, 112190515.
* Pseudobaptigenin <=> 2',7-Dihydroxy-4',5'-methylenedioxyisoflavone. Pseudobaptigenin + [Reduced NADPH---hemoprotein reductase] + Oxygen <=> 2',7-Dihydroxy-4',5'-methylenedioxyisoflavone + [Oxidized NADPH---hemoprotein reductase] + H2O (R07746, EC 1.14.14.90). Catalysed by isoflavone/4'-methoxyisoflavone 2'-hydroxylase: 112184375, 112186881, 112189488, 112190515.
* Abscisate <=> 8'-Hydroxyabscisate. Abscisate + [Reduced NADPH---hemoprotein reductase] + Oxygen <=> 8'-Hydroxyabscisate + [Oxidized NADPH---hemoprotein reductase] + H2O (R07202, EC 1.14.14.137). Catalysed by (+)-abscisic acid 8'-hydroxylase: 112165278, 112172477, 112174832, 112176036.
* Abscisate <=> Abscisic acid glucose ester. Abscisate + UDP-glucose <=> Abscisic acid glucose ester + UDP (R07575, EC 2.4.1.263). Catalysed by abscisate beta-glucosyltransferase: 112169535, 112172187.
